One subsystem of Lactobacillus sp. UMNPBX11 (Tjmoutinho/Lactobacillus), a genome-scale metabolic model of Lactobacillus sp. UMNPBX11: 3 reactions and 3 genes.
The model file names no subsystems; reactions are grouped by the subsystem or pathway that their identifiers have in BiGG, VMH, KEGG or MetaCyc, so a group may be only a fragment of its pathway.

- L-Glutamate ⇌ D-Glutamate in the cytosol. glutamate racemase (EC 5.1.1.3), encoded by 2042036_._3_._peg_._151 or 2042036_._3_._peg_._1199.
- ATP + D-Glutamate + UDP-N-acetylmuramoyl-L-alanine → ADP + Phosphate + H+ + UDP-N-acetylmuramoyl-L-alanyl-D-glutamate in the cytosol. UDP-N-acetylmuramoyl-L-alanine:D-glutamate ligase(ADP-forming) (EC 6.3.2.9), encoded by 2042036_._3_._peg_._1153.
- ATP + L-Alanine + UDP-MurNAc → ADP + Phosphate + H+ + UDP-N-acetylmuramoyl-L-alanine in the cytosol. UDP-N-acetylmuramate:L-alanine ligase (ADP-forming) (EC 6.3.2.8), no gene assigned.

Genes: 2042036_._3_._peg_._1153, 2042036_._3_._peg_._151, 2042036_._3_._peg_._1199

Subsystem: D-Glutamine and D-glutamate metabolism